One subsystem of filtered-Reactions.tbl (DriesClose/Validation-PaRMMoSaHN), a genome-scale metabolic model of an organism or community that the file does not name: 19 reactions and 2 genes.

1. Succinyl-CoA:acetyl-CoA C-acyltransferase, EC 2.3.1.9, 2.3.1.16
   CoA + 3-Oxoadipyl-CoA => Acetyl-CoA + Succinyl-CoA  (cytosol)
   Genes: EABAIN_08110 or EABAIN_09725
   KEGG R00829; MetaNetX MNXR94967

2. acetyl-CoA:propanoyl-CoA 2-C-acetyltransferase, EC 2.3.1.9, 2.3.1.16
   Acetyl-CoA + Propionyl-CoA <=> CoA + 2-Methylacetoacetyl-CoA  (cytosol)
   Genes: EABAIN_08110 or EABAIN_09725
   KEGG R00927; MetaNetX MNXR95195

3. butanoyl-CoA:acetyl-CoA C-butanoyltransferase, EC 2.3.1.9, 2.3.1.16
   Acetyl-CoA + Butyryl-CoA <=> CoA + 3-Oxohexanoyl-CoA  (cytosol)
   Genes: EABAIN_08110 or EABAIN_09725
   KEGG R01177; MetaNetX MNXR95196

4. Octanoyl-CoA:acetyl-CoA C-acyltransferase, EC 2.3.1.9, 2.3.1.16
   Acetyl-CoA + Octanoyl-CoA <=> CoA + 3-Oxodecanoyl-CoA  (cytosol)
   Genes: EABAIN_08110 or EABAIN_09725
   KEGG R03778; MetaNetX MNXR95198

5. myristoyl-CoA:acetylCoA C-myristoyltransferase, EC 2.3.1.9, 2.3.1.16
   Acetyl-CoA + Myristoyl-CoA <=> CoA + 3-Oxopalmitoyl-CoA  (cytosol)
   Genes: EABAIN_08110 or EABAIN_09725
   KEGG R03991; MetaNetX MNXR95203

6. Decanoyl-CoA:acetyl-CoA C-acyltransferase, EC 2.3.1.9, 2.3.1.16
   Acetyl-CoA + Decanoyl-CoA <=> CoA + 3-Oxododecanoyl-CoA  (cytosol)
   Genes: EABAIN_08110 or EABAIN_09725
   KEGG R04742; MetaNetX MNXR95200

7. Hexanoyl-CoA:acetyl-CoA C-acyltransferase, EC 2.3.1.9, 2.3.1.16
   Acetyl-CoA + Hexanoyl-CoA <=> CoA + 3-Oxooctanoyl-CoA  (cytosol)
   Genes: EABAIN_08110 or EABAIN_09725
   KEGG R04747; MetaNetX MNXR109092

8. rxn03796, EC 2.3.1.9, 2.3.1.16
   CoA + Benzoyl acetyl-CoA <=> H+ + Acetyl-CoA + Benzoyl-CoA  (cytosol)
   Genes: EABAIN_08110 or EABAIN_09725
   KEGG R05506; MetaNetX MNXR109642

9. Acyl-CoA:acetyl-CoA C-acyltransferase, EC 2.3.1.9, 2.3.1.16
   Acetyl-CoA + Acyl-CoA <=> CoA + 3-Oxoacyl-CoA  (cytosol)
   Genes: EABAIN_08110 or EABAIN_09725
   KEGG R00391; MetaNetX MNXR100928

10. Lauroyl-CoA:acetyl-CoA C-acyltransferase, EC 2.3.1.9, 2.3.1.16
   Acetyl-CoA + Lauroyl-CoA <=> CoA + 3-Oxotetradecanoyl-CoA  (cytosol)
   Genes: EABAIN_08110 or EABAIN_09725
   KEGG R03858; MetaNetX MNXR95201

11. rxn07681, EC 2.3.1.9, 2.3.1.16
   Acetyl-CoA + OPC6-CoA <=> CoA + 3-Oxo-OPC8-CoA  (cytosol)
   Genes: EABAIN_08110 or EABAIN_09725
   KEGG R07891; MetaNetX MNXR111474

12. rxn07685, EC 2.3.1.9, 2.3.1.16
   Acetyl-CoA + OPC4-CoA <=> CoA + 3-Oxo-OPC6-CoA  (cytosol)
   Genes: EABAIN_08110 or EABAIN_09725
   KEGG R07895; MetaNetX MNXR111478

13. rxn07689, EC 2.3.1.9, 2.3.1.16
   Acetyl-CoA + (+)-7-Isojasmonic acid CoA <=> CoA + 3-Oxo-OPC4-CoA  (cytosol)
   Genes: EABAIN_08110 or EABAIN_09725
   KEGG R07899; MetaNetX MNXR111482

14. rxn07727, EC 2.3.1.9, 2.3.1.16
   Acetyl-CoA + (4Z,7Z,10Z,13Z,16Z,19Z)-Docosahexaenoyl-CoA <=> CoA + (6Z,9Z,12Z,15Z,18Z,21Z)-3-Oxotetracosahexa-6,9,12,15,18,21-enoyl-CoA  (cytosol)
   Genes: EABAIN_08110 or EABAIN_09725
   KEGG R07937; MetaNetX MNXR111520

15. rxn07743, EC 2.3.1.9, 2.3.1.16
   Acetyl-CoA + (4Z,7Z,10Z,13Z,16Z)-Docosapentaenoyl-CoA <=> CoA + (6Z,9Z,12Z,15Z,18Z)-3-Oxotetracosapenta-6,9,12,15,18-enoyl-CoA  (cytosol)
   Genes: EABAIN_08110 or EABAIN_09725
   KEGG R07953; MetaNetX MNXR111536

16. 7-methyl-3-oxo-6-octenoyl-CoA:acetyl-CoA C-acyltransferase, EC 2.3.1.9, 2.3.1.16
   CoA + 7-Methyl-3-oxo-6-octenoyl-CoA <=> Acetyl-CoA + 5-Methylhex-4-enoyl-CoA  (cytosol)
   Genes: EABAIN_08110 or EABAIN_09725
   KEGG R08091; MetaNetX MNXR111670

17. 3-methylcrotonyl-CoA:acetyl-CoA C-acyltransferase, EC 2.3.1.9, 2.3.1.16
   CoA + 5-Methyl-3-oxo-4-hexenoyl-CoA <=> H+ + Acetyl-CoA + Dimethylacryloyl-CoA  (cytosol)
   Genes: EABAIN_08110 or EABAIN_09725
   KEGG R08095; MetaNetX MNXR111674

18. acetyl-CoA C-acyltransferase, putative / 3-ketoacyl-CoA thiolase, putative, EC 2.3.1.9, 2.3.1.16
   CoA + 3alpha,7alpha-Dihydroxy-5beta-24-oxocholestanoyl-CoA => Propionyl-CoA + Chenodeoxyglycocholoyl-CoA  (cytosol)
   Genes: EABAIN_08110 or EABAIN_09725

19. 3-ketoacyl-CoA thiolase, EC 2.3.1.9, 2.3.1.16
   CoA + 3-Oxostearoyl-CoA => H+ + Acetyl-CoA + Palmitoyl-CoA  (cytosol)
   Genes: EABAIN_08110 or EABAIN_09725

Genes: EABAIN_08110, EABAIN_09725

Subsystem: fatty acid beta-oxidation II (peroxisome)